Lysine biosynthesis in Leeuwenhoekiella blandensis MED217
Subsystem of Flavobacterium_sp._MED217_SEED_model (yw595/SEED), a genome-scale metabolic model of Leeuwenhoekiella blandensis MED217. It holds 8 reactions and 7 genes.
The model file names no subsystems; reactions are grouped by the subsystem or pathway that their identifiers have in BiGG, VMH, KEGG or MetaCyc, so a group may be only a fragment of its pathway.

1. N6-Acetyl-LL-2,6-diaminoheptanedioate amidohydrolase (rxn01972), EC 3.5.1.47
   H2O + N-acetyl-LL-2,6-diaminopimelate ⇌ Acetate + LL-2,6-Diaminopimelate  (cytosol)
   Genes: peg.779

2. LL-2,6-Diaminoheptanedioate 2-epimerase (rxn01974), EC 5.1.1.7
   LL-2,6-Diaminopimelate ⇌ meso-2,6-Diaminopimelate  (cytosol)
   Genes: peg.2807

3. UDP-N-acetylmuramoyl-L-alanyl-D-glutamate:meso-2,6- (rxn02011), EC 6.3.2.13
   ATP + meso-2,6-Diaminopimelate + UDP-N-acetylmuramoyl-L-alanyl-D-glutamate → ADP + Phosphate + H+ + UDP-N-acetylmuramoyl-L-alanyl-D-gamma-glutamyl-meso-2-6-diaminopimelate  (cytosol)
   Genes: peg.832

4. UDP-N-acetylmuramoyl-L-alanyl-D-glutamyl-meso-2,6- (rxn03164), EC 6.3.2.15
   ATP + Ala-Ala + UDP-N-acetylmuramoyl-L-alanyl-D-gamma-glutamyl-meso-2-6-diaminopimelate → ADP + Phosphate + H+ + UDP-N-acetylmuramoyl-L-alanyl-D-glutamyl-6-carboxy-L-lysyl-D-alanyl- D-alanine  (cytosol)
   Genes: peg.1943

5. meso-2,6-Diaminoheptanedioate carboxy-lyase (rxn00313), EC 4.1.1.20
   H+ + meso-2,6-Diaminopimelate → CO2 + L-Lysine  (cytosol)
   Genes: peg.2643

6. rxn03012, EC 3.5.99.-
   L-2-Amino-6-oxopimelate → H2O + H+ + tetrahydrodipicolinate  (cytosol)
   Genes: none (spontaneous)

7. Succinyl-CoA:2,3,4,5-tetrahydropyridine-2,6-dicarboxylate (rxn03031), EC 2.3.1.117
   H2O + Succinyl-CoA + tetrahydrodipicolinate ⇌ CoA + N-Succinyl-L-2-amino-6-oxopimelate  (cytosol)
   Genes: peg.3487

8. 2,3,4,5-Tetrahydrodipicolinate:NADP+ oxidoreductase (rxn02929), EC 1.3.1.26
   NADP + tetrahydrodipicolinate ⇌ NADPH + H+ + Dihydrodipicolinate  (cytosol)
   Genes: peg.2909